One subsystem of AGORA2 Acinetobacter baumannii Ab44444, a genome-scale metabolic model of Acinetobacter baumannii Ab44444, version 2.01: 20 reactions and 8 genes.

reaction | equation | compartment | EC | gene rule | PMID
S-adenosylmethione:2-demthylmenaquinone methyltransferase (menaquinone 8) | 2-Demethylmenaquinone 8 + S-Adenosyl-L-methionine <=> S-Adenosyl-L-homocysteine + proton + Menaquinone 8 | cytosol | - | 1168591.3.3201.peg | -
3-demethylubiquinone-9 3-o-methyltransferase | S-Adenosyl-L-methionine + 2-Octaprenyl-3-methyl-5-hydroxy-6-methoxy-1,4-benzoquinone <=> S-Adenosyl-L-homocysteine + Ubiquinone-8 | cytosol | 2.1.1.64 | 1168591.3.3432_11.peg or 1168591.3.3432_11.peg | -
Chorismate pyruvate lyase | chorismate => 4-hydroxybenzoate + Pyruvate | cytosol | 4.1.3.40 | 1168591.3.1549_1.peg | -
Hydroxybenzoate octaprenyltransferase | 4-hydroxybenzoate + all-trans-Octaprenyl diphosphate => 3-Octaprenyl-4-hydroxybenzoate + Diphosphate | cytosol | 2.5.1.39 | 1168591.3.1550_4.peg | -
Octaprenyl-hydroxybenzoate decarboxylase | 3-Octaprenyl-4-hydroxybenzoate + proton => 2-Octaprenylphenol + Carbon dioxide | cytosol | 4.1.1.- | 1168591.3.3198_7.peg | -
R04987 | 2-Octaprenylphenol + proton + Nicotinamide adenine dinucleotide phosphate - reduced + O2 => 2-Octaprenyl-6-hydroxyphenol + Water + Nicotinamide adenine dinucleotide phosphate | cytosol | 1.14.13.- | 1168591.3.2902.peg | -
2-octaprenyl-6-hydroxyphenol methylase | 2-Octaprenyl-6-hydroxyphenol + S-Adenosyl-L-methionine => 2-Octaprenyl-6-methoxyphenol + S-Adenosyl-L-homocysteine + proton | cytosol | 2.1.1.222, 2.1.1.64 | 1168591.3.3432_11.peg or 1168591.3.3432_11.peg | -
2-octaprenyl-6-methoxyphenol hydroxylase | 2-Octaprenyl-6-methoxyphenol + O2 => 2-Octaprenyl-6-methoxy-1,4-benzoquinone + Water | cytosol | 1.14.13.- | 1168591.3.2903.peg | -
2-octaprenyl-6-methoxyphenol hydroxylase (anaerobic) | 2-Octaprenyl-6-methoxyphenol + 2 ATP + 3 Water + Nicotinamide adenine dinucleotide => 2-Octaprenyl-6-methoxy-1,4-benzoquinol + 2 ADP + 3 proton + Nicotinamide adenine dinucleotide - reduced + 2 hydrogenphosphate | cytosol | 1.14.13.- | - | -
2-Octaprenyl-6-methoxy-benzoquinol methylase | 2-Octaprenyl-6-methoxy-1,4-benzoquinol + S-Adenosyl-L-methionine => 2-Octaprenyl-3-methyl-6-methoxy- 1,4-benzoquinol + S-Adenosyl-L-homocysteine + proton | cytosol | 2.1.1.201 | - | -
2-Octaprenyl-3-methyl-6-methoxy-1,4-benzoquinol hydroxylase (anaerobic) | 2-Octaprenyl-3-methyl-6-methoxy- 1,4-benzoquinol + 2 ATP + 3 Water + Nicotinamide adenine dinucleotide => 2-Octaprenyl-3-methyl-5-hydroxy-6-methoxy-1,4-benzoquinol + 2 ADP + 3 proton + Nicotinamide adenine dinucleotide - reduced + 2 hydrogenphosphate | cytosol | 1.14.13.- | - | -
3-Dimethylubiquinonol 3-methyltransferase | 2-Octaprenyl-3-methyl-5-hydroxy-6-methoxy-1,4-benzoquinol + S-Adenosyl-L-methionine => S-Adenosyl-L-homocysteine + proton + Ubiquinol-8 | cytosol | 2.1.1.64 | - | -
2-Octaprenylphenol hydroxylase (anaerobic) | 2-Octaprenylphenol + 2 ATP + 3 Water + Nicotinamide adenine dinucleotide => 2-Octaprenyl-6-hydroxyphenol + 2 ADP + 3 proton + Nicotinamide adenine dinucleotide - reduced + 2 hydrogenphosphate | cytosol | - | - | -
2 succinyl 6 hydroxy 2 4 cyclohexadiene 1 carboxylate synthase | 2-Oxoglutarate + proton + Isochorismate <=> 2-Succinyl-6-hydroxy-2,4-cyclohexadiene-1-carboxylate + Carbon dioxide + Pyruvate | cytosol | 4.2.99.20, 2.2.1.9 | - | -
O-succinylbenzoate-CoA synthase | 2-Succinyl-6-hydroxy-2,4-cyclohexadiene-1-carboxylate => Water + o-Succinylbenzoate | cytosol | 4.2.1.- | - | -
o-succinylbenzoate-CoA ligase | ATP + Coenzyme A + o-Succinylbenzoate => AMP + Diphosphate + O-Succinylbenzoyl-CoA | cytosol | 6.2.1.26 | - | -
naphthoate synthase | O-Succinylbenzoyl-CoA => Coenzyme A + 1,4-Dihydroxy-2-naphthoate | cytosol | 4.1.3.36 | - | -
1,4-dihydroxy-2-naphthoate octaprenyltransferase | 1,4-Dihydroxy-2-naphthoate + proton + all-trans-Octaprenyl diphosphate => 2-Demethylmenaquinol 8 + Carbon dioxide + Diphosphate | cytosol | 2.5.1.74 | - | -
S-adenosylmethione:2-demthylmenaquinole methyltransferase (menaquinone 8) | 2-Demethylmenaquinol 8 + S-Adenosyl-L-methionine => S-Adenosyl-L-homocysteine + proton + Menaquinol 8 | cytosol | 2.1.1.163 | - | -
isochorismate synthase | chorismate <=> Isochorismate | cytosol | 5.4.99.6 | W9M_RS09195 | -

Subsystem: Ubiquinone and other terpenoid-quinone biosynthesis